2702.439 (emmamglass/bacterialvaginosis_interactions): Thiamine metabolism
Organism: Gardnerella vaginalis
7 reactions and 6 genes.
The model file names no subsystems; reactions are grouped by the subsystem or pathway that their identifiers have in BiGG, VMH, KEGG or MetaCyc, so a group may be only a fragment of its pathway.
The model names genes by KEGG entries, such as gvh:HMPREF9231_0999. These are probably homologs, not this organism's own genes.

reaction | equation | compartment | EC | gene rule | PMID
rxn31983_c: Hydroxyethylthiazole Kinase | 4-Methyl-5--2-hydroxyethyl-thiazole + ATP <=> 4-Methyl-5--2-phosphoethyl-thiazole + ADP + H+ | cytosol | 2.7.1.50 | gvh:HMPREF9231_0999 or gvh:HMPREF9231_0090 | -
rxn07295_c: glycine oxidase | Glycine => Iminoglycine + 2 H+ | cytosol | 1.4.3.19 | gvg:HMPREF0421_20253 | -
rxn28046_c: Hydroxymethylpyrimidine Kinase (Phosphorylating) | Toxopyrimidine + ATP <=> ADP + H+ + 4-Amino-5-phosphomethyl-2-methylpyrimidine | cytosol | 2.7.1.49 | gvg:HMPREF0421_20209 | -
rxn28109_c: Hydroxymethylpyrimidine Phosphokinase | 4-Amino-5-phosphomethyl-2-methylpyrimidine + ATP <=> 4-Amino-2-methyl-5-diphosphomethylpyrimidine + ADP | cytosol | 2.7.4.7 | gvg:HMPREF0421_20209 | -
rxn33098_c: Rxnqt-4191.D | Thiamine phosphate + H2O => Thiamin + Phosphate + H+ | cytosol | 3.1.3.-, 3.1.3.100, 3.1.3.2 | psuu:Psuf_007680 | -
rxn32226_c: Thiamine Pyrophosphokinase | ATP + Thiamin <=> AMP + TPP + H+ | cytosol | 2.7.6.2 | gvg:HMPREF0421_21167 | -
rxn31790_c: Thiamin Diphosphate Phosphohydrolase | TPP + H2O <=> Phosphate + H+ + Thiamine phosphate | cytosol | 3.6.1.15 | psuu:Psuf_007680 | -